Prokaryote_Universal (emmamglass/reconstructor): superpathway of histidine, purine, and pyrimidine biosynthesis
Organism: an organism or community that the file does not name
19 reactions.
The model file names no subsystems; reactions are grouped by the subsystem or pathway that their identifiers have in BiGG, VMH, KEGG or MetaCyc, so a group may be only a fragment of its pathway.

reaction | equation | compartment | EC | gene rule | PMID
rxn08335_c: (S)-Dihydroorotate:Quinone Oxidoreductase | S-Dihydroorotate + Ubiquinone-8 => Orotate + Ubiquinol-8 | cytosol | 1.3.3.1, 1.3.5.2 | - | -
rxn19489_c: (S)-Dihydroorotate:Quinone Oxidoreductase | S-Dihydroorotate + ETR-Quinones <=> Orotate + ETR-Quinols | cytosol | 1.3.5.2 | - | -
rxn19514_c: (S)-Dihydroorotate:Quinone Oxidoreductase | S-Dihydroorotate + ETR-Quinones <=> Orotate + ETR-Quinols | cytosol | 1.3.5.2 | - | -
rxn27797_c: Dihydroorotate Dehydrogenase (Quinone) | S-Dihydroorotate + ETR-Quinones <=> Orotate + ETR-Quinols | cytosol | 1.3.5.2 | - | -
rxn36696_c: (S)-Dihydroorotate:Quinone Oxidoreductase | S-Dihydroorotate + Vitamin K1 <=> Orotate + Phytonadiol | cytosol | 1.3.5.2 | - | -
rxn36697_c: (S)-Dihydroorotate:Quinone Oxidoreductase | S-Dihydroorotate + 2-Demethylmenaquinone 8 <=> Orotate + 2-Demethylmenaquinol 8 | cytosol | 1.3.5.2 | - | -
rxn36700_c: (S)-Dihydroorotate:Quinone Oxidoreductase | S-Dihydroorotate + Vitamin K1 <=> Orotate + Phytonadiol | cytosol | 1.3.5.2 | - | -
rxn36701_c: (S)-Dihydroorotate:Quinone Oxidoreductase | S-Dihydroorotate + 2-Demethylmenaquinone 8 <=> Orotate + 2-Demethylmenaquinol 8 | cytosol | 1.3.5.2 | - | -
rxn37589_c: Dihydroorotate Dehydrogenase (Quinone) | S-Dihydroorotate + Vitamin K1 <=> Orotate + Phytonadiol | cytosol | 1.3.5.2 | - | -
rxn38080_c: Dhodehase | S-Dihydroorotate + ETR-Quinones <=> Orotate + ETR-Quinols | cytosol | 1.3.5.2 | - | -
rxn36698_c: (S)-Dihydroorotate:Quinone Oxidoreductase | S-Dihydroorotate + Ubiquinone-9 => Orotate + 2,3-dimethoxy-5-methyl-6-[(2E,6E,10E,14E,18E,22E,26E,30E)-3,7,11,15,19,23,27,31,35-nonamethylhexatriaconta-2,6,10,14,18,22,26,30,34-nonaen-1-yl]benzene-1,4-diol | cytosol | 1.3.5.2 | - | -
rxn36699_c: (S)-Dihydroorotate:Quinone Oxidoreductase | S-Dihydroorotate + Ubidecarenone => Orotate + 2-[(2E,6E,10E,14E,18E,22E,26E,30E,34E)-3,7,11,15,19,23,27,31,35,39-decamethyltetraconta-2,6,10,14,18,22,26,30,34,38-decaen-1-yl]-5,6-dimethoxy-3-methylbenzene-1,4-diol | cytosol | 1.3.5.2 | - | -
rxn36702_c: (S)-Dihydroorotate:Quinone Oxidoreductase | S-Dihydroorotate + Ubiquinone-8 => Orotate + Ubiquinol-8 | cytosol | 1.3.3.1, 1.3.5.2 | - | -
rxn36703_c: (S)-Dihydroorotate:Quinone Oxidoreductase | S-Dihydroorotate + Ubiquinone-9 => Orotate + 2,3-dimethoxy-5-methyl-6-[(2E,6E,10E,14E,18E,22E,26E,30E)-3,7,11,15,19,23,27,31,35-nonamethylhexatriaconta-2,6,10,14,18,22,26,30,34-nonaen-1-yl]benzene-1,4-diol | cytosol | 1.3.5.2 | - | -
rxn36704_c: (S)-Dihydroorotate:Quinone Oxidoreductase | S-Dihydroorotate + Ubidecarenone => Orotate + 2-[(2E,6E,10E,14E,18E,22E,26E,30E,34E)-3,7,11,15,19,23,27,31,35,39-decamethyltetraconta-2,6,10,14,18,22,26,30,34,38-decaen-1-yl]-5,6-dimethoxy-3-methylbenzene-1,4-diol | cytosol | 1.3.5.2 | - | -
rxn37590_c: Dihydroorotate Dehydrogenase (Quinone) | S-Dihydroorotate + Ubiquinone-9 => Orotate + 2,3-dimethoxy-5-methyl-6-[(2E,6E,10E,14E,18E,22E,26E,30E)-3,7,11,15,19,23,27,31,35-nonamethylhexatriaconta-2,6,10,14,18,22,26,30,34-nonaen-1-yl]benzene-1,4-diol | cytosol | 1.3.5.2 | - | -
rxn37676_c: (S)-dihydroorotate:(acceptor) oxidoreductase | S-Dihydroorotate + Ubiquinone-8 => Orotate + Ubiquinol-8 | cytosol | 1.3.3.1, 1.3.5.2 | - | -
rxn38081_c: Dhodehase | S-Dihydroorotate + Ubiquinone-8 => Orotate + Ubiquinol-8 | cytosol | 1.3.3.1, 1.3.5.2 | - | -
rxn38871_c: Dihydroorotate Dehydrogenase | S-Dihydroorotate + Ubidecarenone => Orotate + 2-[(2E,6E,10E,14E,18E,22E,26E,30E,34E)-3,7,11,15,19,23,27,31,35,39-decamethyltetraconta-2,6,10,14,18,22,26,30,34,38-decaen-1-yl]-5,6-dimethoxy-3-methylbenzene-1,4-diol | cytosol | 1.3.5.2 | - | -